Arginine biosynthesis in Saccharomyces cerevisiae S288C
Subsystem of The Consensus Genome-Scale Metabolic Model of Yeast (hongzhonglu/digital_cell_course), a genome-scale metabolic model of Saccharomyces cerevisiae S288C. It holds 7 reactions and 6 genes.

1. ornithine carbamoyltransferase (r_0816), EC 2.1.3.3
   carbamoyl phosphate + ornithine -> H+ + L-citrulline + phosphate  (cytoplasm)
   Genes: ARG3

2. argininosuccinate synthase (r_0208), EC 6.3.4.5
   ATP + L-aspartate + L-citrulline <-> (N(omega)-L-arginino)succinic acid + AMP + diphosphate + H+  (cytoplasm)
   Genes: ARG1
   Evidence: PMID 35347
   Note: MetaNetX ID curated (PR #220)

3. argininosuccinate lyase (r_0207), EC 4.3.2.1
   (N(omega)-L-arginino)succinic acid <-> fumarate + L-arginine  (cytoplasm)
   Genes: ARG4
   Note: MetaNetX ID curated (PR #220)

4. acetylglutamate kinase (r_0115), EC 1.2.1.38, 2.7.2.8
   ATP + N-acetyl-L-glutamate -> ADP + N-acetyl-L-gamma-glutamyl phosphate  (mitochondrion)
   Genes: ARG56

5. N-acetyl-g-glutamyl-phosphate reductase (r_0759), EC 1.2.1.38, 2.7.2.8
   H+ + N-acetyl-L-gamma-glutamyl phosphate + NADPH -> 2-acetamido-5-oxopentanoate + NADP(+) + phosphate  (mitochondrion)
   Genes: ARG56

6. acteylornithine transaminase (r_0118), EC 2.6.1.11
   2-acetamido-5-oxopentanoate + L-glutamate -> 2-oxoglutarate + N(2)-acetyl-L-ornithine  (mitochondrion)
   Genes: ARG8

7. ornithine transacetylase (r_0818), EC 2.3.1.1, 2.3.1.35
   L-glutamate + N(2)-acetyl-L-ornithine -> N-acetyl-L-glutamate + ornithine  (mitochondrion)
   Genes: ARG7